One subsystem of Path2Models BMID000000141503, a genome-scale metabolic model of Methanococcoides burtonii (strain DSM 6242): 16 reactions and 15 genes.
The model assigns no subsystems; reactions are grouped by the KEGG pathway of their KEGG reaction, so a group may be only a fragment of its pathway. Arrows are two-way because the pipeline did not curate directions.

- (6R)-5,10-methylenetetrahydrofolate + dUMP <=> dTMP + dihydrofolate(2-) in the intracellular. 5,10-Methylenetetrahydrofolate:dUMP C-methyltransferase (EC 2.1.1.45), encoded by MBUR_RS05550 or MetaCyc_GHBZ_1100_MONOMER.
- (6R)-5,10-methylenetetrahydrofolate + H2O + glycine <=> L-serine + (6S)-5,6,7,8-tetrahydrofolate in the intracellular. 5,10-Methylenetetrahydrofolate:glycine hydroxymethyltransferase (EC 2.1.2.1), encoded by glyA or MetaCyc_GHBZ_1848_MONOMER.
- H(+) + N(2)-formyl-N(1)-(5-phospho-D-ribosyl)glycinamide(2-) + (6S)-5,6,7,8-tetrahydrofolate <=> 10-formyltetrahydrofolate(2-) + N(1)-(5-phospho-D-ribosyl)glycinamide(1-) in the intracellular. 10-Formyltetrahydrofolate:5'-phosphoribosylglycinamide formyltransferase (EC 2.1.2.2), encoded by purN or purH or MetaCyc_GHBZ_1847_MONOMER.
- 10-formyltetrahydrofolate(2-) + 5-amino-1-(5-phospho-D-ribosyl)imidazole-4-carboxamide(2-) <=> 5-formamido-1-(5-phospho-D-ribosyl)imidazole-4-carboxamide(2-) + (6S)-5,6,7,8-tetrahydrofolate in the intracellular. 10-Formyltetrahydrofolate:5'-phosphoribosyl-5-amino-4-imidazolecarboxamide formyltransferase (EC 2.1.2.3), encoded by purH or MBUR_RS05300 or MBUR_RS08380 or purN or MetaCyc_GHBZ_1963_MONOMER.
- H2O + N(1)-(5-phospho-D-ribosyl)glycinamide(1-) + (6R)-5,10-methenyltetrahydrofolate <=> 2 H(+) + N(2)-formyl-N(1)-(5-phospho-D-ribosyl)glycinamide(2-) + (6S)-5,6,7,8-tetrahydrofolate in the intracellular. R04326 (EC 2.1.2.2), encoded by purN.
- L-methionine zwitterion + (6S)-5,6,7,8-tetrahydrofolate <=> homocysteine zwitterion + 5-methyltetrahydrofolate(2-) in the intracellular. 5-Methyltetrahydrofolate:L-homocysteine S-methyltransferase (EC 2.1.1.13, 2.1.1.14), encoded by MBUR_RS09050 or MetaCyc_GHBZ_1391_MONOMER.
- H(+) + 5-methyltetrahydrofolate(2-) + dimethyl sulfide <=> trimethylsulfonium + (6S)-5,6,7,8-tetrahydrofolate in the intracellular. Trimethylsulfonium:tetrahydrofolate N-methyltransferase (EC 2.1.1.19), no gene assigned.
- D-alanine zwitterion + (6R)-5,10-methylenetetrahydrofolate + H2O <=> 2-methylserine zwitterion + (6S)-5,6,7,8-tetrahydrofolate in the intracellular. 5,10-Methylenetetrahydrofolate:D-alanine 2-hydroxymethyltransferase (EC 2.1.2.7), encoded by glyA.
- NH4(+) + dihydrolipoylprotein + (6R)-5,10-methylenetetrahydrofolate <=> (6S)-5,6,7,8-tetrahydrofolate + S(8)-aminomethyldihydrolipoylprotein in the intracellular. S-aminomethyldihydrolipoylprotein:(6S)-tetrahydrofolate aminomethyltransferase (ammonia-forming) (EC 2.1.2.10), encoded by glyA.
- ATP + formate + (6S)-5,6,7,8-tetrahydrofolate <=> 10-formyltetrahydrofolate(2-) + ADP + phosphate in the intracellular. Formate:tetrahydrofolate ligase (ADP-forming) (EC 3.5.4.9, 6.3.4.3), encoded by purN or purH or MetaCyc_GHBZ_1849_MONOMER.
- H2O + (6R)-5,10-methenyltetrahydrofolate <=> H(+) + 10-formyltetrahydrofolate(2-) in the intracellular. 5,10-Methenyltetrahydrofolate 5-hydrolase (decyclizing) (EC 3.5.4.9, 6.3.4.3), encoded by MBUR_RS09385 or MetaCyc_GHBZ_1849_MONOMER.
- H2O + 10-formyltetrahydrofolate(2-) <=> H(+) + formate + (6S)-5,6,7,8-tetrahydrofolate in the intracellular. 10-Formyltetrahydrofolate amidohydrolase (EC 3.5.1.10), encoded by MetaCyc_GHBZ_1847_MONOMER.
- H(+) + NADH(2-) + (6R)-5,10-methylenetetrahydrofolate <=> 5-methyltetrahydrofolate(2-) + NAD(+) in the intracellular. 5-methyltetrahydrofolate:NAD+ oxidoreductase (EC 1.5.1.20), encoded by MetaCyc_GHBZ_1882_MONOMER.
- 2 H(+) + 2 reduced ferredoxin + (6R)-5,10-methylenetetrahydrofolate <=> 2 oxidized ferredoxin + 5-methyltetrahydrofolate(2-) in the intracellular. 5-methyltetrahydrofolate:ferredoxin oxidoreductase (EC 1.5.7.1), encoded by MetaCyc_GHBZ_1882_MONOMER.
- (6R)-5,10-methylenetetrahydrofolate + NAD(+) <=> NADH(2-) + (6R)-5,10-methenyltetrahydrofolate in the intracellular. 5,10-methylenetetrahydrofolate:NAD+ oxidoreductase (EC 1.5.1.15, 1.5.1.5), encoded by MBUR_RS09385 or MetaCyc_GHBZ_1849_MONOMER.
- (6R)-5,10-methylenetetrahydrofolate + NADP(+) <=> (6R)-5,10-methenyltetrahydrofolate + NADPH in the intracellular. 5,10-methylenetetrahydrofolate:NADP+ oxidoreductase (EC 1.5.1.5), encoded by MBUR_RS09385 or MetaCyc_GHBZ_1849_MONOMER.

Genes: purN, purH, MetaCyc_GHBZ_1847_MONOMER, MBUR_RS05300, MBUR_RS08380, MetaCyc_GHBZ_1963_MONOMER, MBUR_RS05550, MetaCyc_GHBZ_1100_MONOMER, glyA, MetaCyc_GHBZ_1848_MONOMER, MBUR_RS09385, MetaCyc_GHBZ_1849_MONOMER, MBUR_RS09050, MetaCyc_GHBZ_1391_MONOMER, MetaCyc_GHBZ_1882_MONOMER

Subsystem: One carbon pool by folate